Ascorbate and aldarate metabolism in Barnesiella intestinihominis (metagenomic species pangenome msp_0059)
Subsystem of Gut microbiome atlas model msp_0059, a genome-scale metabolic model of Barnesiella intestinihominis (metagenomic species pangenome msp_0059). It holds 3 reactions.
The model file names no subsystems; reactions are grouped by the subsystem or pathway that their identifiers have in BiGG, VMH, KEGG or MetaCyc, so a group may be only a fragment of its pathway.

- 2 H2O + NAD + Glucurone → NADH + 3 H+ + D-Glucarate in the cytosol. D-Glucuronolactone:NAD+ oxidoreductase (EC 1.2.1.3), no gene assigned.
- L-Ascorbate + H+ + Protein N-pros-phosphohistidine → Protein histidine + L-Ascorbate 6-phosphate in the cytosol. rxn07486 (EC 2.7.1.69), no gene assigned.
- H2O + L-Galactose 1-phosphate → Phosphate + H+ + L-Galactose in the cytosol. rxn07489 (EC 3.1.3.-), no gene assigned.